Path2Models BMID000000141218: Toluene degradation
Organism: Burkholderia cenocepacia (strain AU 1054)
17 reactions and 26 genes.
The model assigns no subsystems; reactions are grouped by the KEGG pathway of their KEGG reaction, so a group may be only a fragment of its pathway. Arrows are two-way because the pipeline did not curate directions.

reaction | equation | compartment | EC | gene rule | PMID
4-Methylmuconolactone lyase (decyclizing) | H(+) + 3-methyl-cis,cis-muconate <-> 4-carboxylatomethyl-4-methylbut-2-en-1,4-olide(1-) | intracellular | 5.5.1.1, 5.5.1.7 | Bcen_4593 | -
4-Methylcatechol:oxygen 1,2-oxidoreductase(decyclizing) | 2 H(+) + 3-methyl-cis,cis-muconate <-> dioxygen + 4-methylcatechol | intracellular | 1.13.11.1 | Bcen_1307 or Bcen_4594 | -
toluene,NADH:oxygen oxidoreductase (1,2-hydroxylating) | H(+) + NADH(2-) + dioxygen + toluene <-> toluene-cis-1,2-dihydrodiol + NAD(+) | intracellular | 1.14.12.11 | Bcen_2069 or Bcen_2070 or Bcen_3656 or Bcen_3668 or Bcen_4585 or Bcen_4586 | -
3-hydroxybenzaldehyde:NAD+ oxidoreductase | H2O + 3-hydroxybenzaldehyde + NAD(+) <-> H(+) + H(+) + NADH(2-) + 3-hydroxybenzoate | intracellular | 1.2.1.28, 1.2.1.64 | Bcen_1311 or Bcen_1971 | -
3-hydroxybenzaldehyde:NADP+ oxidoreductase | H2O + 3-hydroxybenzaldehyde + NADP(+) <-> 2 H(+) + NADPH + 3-hydroxybenzoate | intracellular | 1.2.1.7 | Bcen_1311 or Bcen_1971 | -
Benzaldehyde:NAD+ oxidoreductase | H2O + benzaldehyde + NAD(+) <-> 2 H(+) + NADH(2-) + benzoate | intracellular | 1.17.1.4, 1.2.1.21, 1.2.1.24, 1.2.1.28, 1.2.1.29, 1.2.1.3, 1.2.1.36, 1.2.1.39, 1.2.1.5, 1.2.1.64, 1.5.1.12 | Bcen_1311 or Bcen_1971 or MetaCyc_GHKX_1346_MONOMER | -
benzaldehyde:NADP+ oxidoreductase | H2O + benzaldehyde + NADP(+) <-> 2 H(+) + benzoate + NADPH | intracellular | 1.2.1.28, 1.2.1.5, 1.2.1.7 | Bcen_1311 or Bcen_1971 | -
Aromatic alcohol:NAD+ oxidoreductase | H(+) + NADH(2-) + benzaldehyde <-> benzyl alcohol + NAD(+) | intracellular | 1.1.1.1, 1.1.1.245, 1.1.1.90 | Bcen_1312 | -
4-hydroxybenzaldehyde:NAD+ oxidoreductase | H2O + 4-hydroxybenzaldehyde + NAD(+) <-> 2 H(+) + NADH(2-) + 4-hydroxybenzoate | intracellular | 1.17.1.4, 1.2.1.28, 1.2.1.64, 1.2.1.67 | Bcen_1311 or Bcen_1971 | -
4-Hydroxybenzaldehyde:NADP+ oxidoreductase | H2O + NADP(+) + 4-hydroxybenzaldehyde <-> 2 H(+) + 4-hydroxybenzoate + NADPH | intracellular | 1.2.1.-, 1.2.1.64, 1.2.1.7 | Bcen_1311 or Bcen_1971 | -
Toluene,NADPH:oxogen oxidoreductase (3-hydroxylating) | H2O + 3-phenylphenol + NADP(+) <-> H(+) + dioxygen + NADPH + toluene | intracellular | 1.14.13.- | Bcen_0320 | -
dienelactone hydrolase | H2O + 3-Chloro-2-methyldienelactone <-> H(+) + 3-chloro-2-methyl-maleylacetate | intracellular | 3.1.1.45 | Bcen_2831 or Bcen_4491 or Bcen_5485 or Bcen_5840 | -
dienelactone hydrolase | H2O + 2-chloro-5-methyl-dienelactone <-> H(+) + 2-chloro-5-methyl-maleylacetate | intracellular | 3.1.1.-, 3.1.1.45 | Bcen_2831 or Bcen_4491 or Bcen_5485 or Bcen_5840 | -
muconate cycloisomerase | H(+) + 3-methyl-cis,cis-muconate <-> 4-carboxylatomethyl-3-methylbut-2-en-1,4-olide(1-) | intracellular | 5.5.1.1 | Bcen_4593 | -
3-methyl-5-oxo-2,5-dihydrofuran-2-acetate delta3-delat2-isomerase | 4-carboxylatomethyl-3-methylbut-2-en-1,4-olide(1-) <-> 4-methyl-3-oxoadipate-enol-lactone | intracellular | 5.3.3.-, 5.3.3.4, 5.5.1.- | MetaCyc_GHKX_4670_MONOMER | -
R09226 | H2O + 4-methyl-3-oxoadipate-enol-lactone <-> H(+) + 4-methyl-3-oxoadipate | intracellular | 3.1.1.-, 3.1.1.24 | MetaCyc_GHKX_5187_MONOMER | -
R05599 | H2O + (E)-2-benzylidenesuccinyl-CoA(5-) <-> 2-carboxymethyl-3-hydroxyphenylpropionyl-CoA | intracellular | 4.2.1.- | MetaCyc_GHKX_3484_MONOMER or MetaCyc_GHKX_3915_MONOMER or MetaCyc_GHKX_4363_MONOMER or MetaCyc_GHKX_4985_MONOMER or MetaCyc_GHKX_4988_MONOMER or MetaCyc_GHKX_5429_MONOMER | -

Genes: Bcen_1311, Bcen_1971, Bcen_2069, Bcen_2070, Bcen_3656, Bcen_3668, Bcen_4585, Bcen_4586, MetaCyc_GHKX_1346_MONOMER, Bcen_1312, Bcen_4593, Bcen_1307, Bcen_4594, Bcen_2831, Bcen_4491, Bcen_5485, Bcen_5840, Bcen_0320, MetaCyc_GHKX_4670_MONOMER, MetaCyc_GHKX_3484_MONOMER, MetaCyc_GHKX_3915_MONOMER, MetaCyc_GHKX_4363_MONOMER, MetaCyc_GHKX_4985_MONOMER, MetaCyc_GHKX_4988_MONOMER, MetaCyc_GHKX_5429_MONOMER, MetaCyc_GHKX_5187_MONOMER